One subsystem of AGORA2 Escherichia coli KTE237, a genome-scale metabolic model of Escherichia coli KTE237, version 2.01: 13 reactions and 14 genes.

1. adenylsuccinate lyase, EC 4.3.2.2
   N6-(1,2-Dicarboxyethyl)-AMP <-> AMP + Fumarate  (cytosol)
   Genes: (A199_RS17370 or WP_000423742.1) or (WP_000423742.1 or A199_RS17370)
   Rhea 16856; KEGG R01083; MetaNetX MNXR95493

2. adenylosuccinate lyase, EC 4.3.2.2
   (S)-2-[5-Amino-1-(5-phospho-D-ribosyl)imidazole-4-carboxamido]succinate <-> 5-Amino-1-(5-Phospho-D-ribosyl)imidazole-4-carboxamide + Fumarate  (cytosol)
   Genes: (WP_000423742.1 or A199_RS17370) or (WP_000423742.1 or A199_RS17370)
   MetaNetX MNXR95494

3. Phosphoribosylaminoimidazolecarboxamide Formyltransferase, EC 2.1.2.3
   10-Formyltetrahydrofolate + 5-Amino-1-(5-Phospho-D-ribosyl)imidazole-4-carboxamide <-> 5-Formamido-1-(5-phospho-D-ribosyl)imidazole-4-carboxamide + 5,6,7,8-Tetrahydrofolate  (cytosol)
   Genes: 1181781.3.4974_12.peg
   Rhea 22195; KEGG R04560; MetaNetX MNXR95639

4. IMP Cyclohydrolase, EC 2.1.2.3, 3.5.4.10
   H2O + IMP <-> 5-Formamido-1-(5-phospho-D-ribosyl)imidazole-4-carboxamide  (cytosol)
   Genes: 1181781.3.4974_12.peg
   Rhea 18448; KEGG R01127; MetaNetX MNXR100783

5. Glutamine Phosphoribosyldiphosphate Amidotransferase, EC 2.4.2.14
   L-glutamine + H2O + 5-Phospho-alpha-D-ribose 1-diphosphate -> L-glutamate + Diphosphate + 5-Phospho-beta-D-ribosylamine  (cytosol)
   Genes: 1181781.3.2963.peg
   Rhea 14908; KEGG R01072; MetaNetX MNXR100287

6. phosphoribosylglycinamide synthetase, EC 6.3.4.13
   ATP + Glycine + 5-Phospho-beta-D-ribosylamine -> ADP + N1-(5-Phospho-D-ribosyl)glycinamide + H+ + phosphate  (cytosol)
   Genes: 1181781.3.4973.peg
   MetaNetX MNXR69784

7. phosphoribosylglycinamide formyltransferase, irreversible, EC 2.1.2.2
   10-Formyltetrahydrofolate + N1-(5-Phospho-D-ribosyl)glycinamide -> N2-Formyl-N1-(5-phospho-D-ribosyl)glycinamide + H+ + 5,6,7,8-Tetrahydrofolate  (cytosol)
   Genes: 1181781.3.2393_4.peg or 1181781.3.3132_3.peg
   MetaNetX MNXR2551

8. Phosphoribosylformylglycinamidine Synthase, EC 6.3.5.3
   ATP + N2-Formyl-N1-(5-phospho-D-ribosyl)glycinamide + L-glutamine + H2O -> ADP + 2-(Formamido)-N1-(5-phospho-D-ribosyl)acetamidine + L-glutamate + H+ + phosphate  (cytosol)
   Genes: 1181781.3.3193_5_6.peg or 1181781.3.3193_5_6.peg
   MetaNetX MNXR103165

9. phosphoribosylaminoimidazole synthase, EC 6.3.3.1
   ATP + 2-(Formamido)-N1-(5-phospho-D-ribosyl)acetamidine -> ADP + 5-amino-1-(5-phospho-D-ribosyl)imidazole + 2 H+ + phosphate  (cytosol)
   Genes: 1181781.3.3131_8.peg
   MetaNetX MNXR103157

10. Phosphoribosylaminoimidazole carboxylase, EC 4.1.1.21
   5-amino-1-(5-phospho-D-ribosyl)imidazole + ATP + Bicarbonate -> 5-amino-1-(5-phospho-D-ribosyl)imidazole-4-carboxylate + ADP + H+ + phosphate  (cytosol)
   Genes: 1181781.3.750_9.peg
   MetaNetX MNXR79878

11. phosphoribosylaminoimidazolesuccinocarboxamide synthase, EC 6.3.2.6
   5-amino-1-(5-phospho-D-ribosyl)imidazole-4-carboxylate + L-aspartate + ATP -> (S)-2-[5-Amino-1-(5-phospho-D-ribosyl)imidazole-4-carboxamido]succinate + ADP + H+ + phosphate  (cytosol)
   Genes: 1181781.3.3108_10.peg
   MetaNetX MNXR103158

12. GAR transformylase-T, EC 2.1.2.-
   ATP + Formate + N1-(5-Phospho-D-ribosyl)glycinamide -> ADP + N2-Formyl-N1-(5-phospho-D-ribosyl)glycinamide + H+ + phosphate  (cytosol)
   Genes: A199_RS13470 or WP_001551236.1
   MetaNetX MNXR2552

13. Insosine Kinase, EC 2.7.1.73
   ATP + Inosine -> ADP + H+ + IMP  (cytosol)
   Genes: A199_RS21390
   Rhea 21143; KEGG R01131; MetaNetX MNXR100845

Subsystem: Purine synthesis